Nitrotoluene degradation - Pandoraea pnomenusa DSM 16536
KEGG pathway ppnm00633
Organism: Pandoraea pnomenusa DSM 16536 (Prokaryotes > Bacteria > Betaproteobacteria > Pandoraea)
Projected from a reference pathway through KEGG orthologs, so not all of it need apply to this organism.
Class: Metabolism > Xenobiotics biodegradation and metabolism

[Reactions]
Trinitrotoluene => 4-Hydroxylamino-2,6-dinitrotoluene. Trinitrotoluene + 2 NADPH + 2 H+ <=> 4-Hydroxylamino-2,6-dinitrotoluene + 2 NADP+ + H2O (R08014, EC 1.-.-.-). Catalysed by N-ethylmaleimide reductase: LV28_10780.
Trinitrotoluene => 4-Hydroxylamino-2,6-dinitrotoluene. Trinitrotoluene + 2 NADH + 2 H+ <=> 4-Hydroxylamino-2,6-dinitrotoluene + 2 NAD+ + H2O (R08017, EC 1.-.-.-). Catalysed by N-ethylmaleimide reductase: LV28_10780.
Trinitrotoluene => 2-Hydroxylamino-4,6-dinitrotoluene. Trinitrotoluene + 2 NADH + 2 H+ <=> 2-Hydroxylamino-4,6-dinitrotoluene + 2 NAD+ + H2O (R08042, EC 1.-.-.-). Catalysed by N-ethylmaleimide reductase: LV28_10780.
2,4-Dinitrotoluene => 4-Methyl-5-nitrocatechol. 2,4-Dinitrotoluene + NADH + Oxygen + H+ <=> 4-Methyl-5-nitrocatechol + NAD+ + Nitrite (R09233, EC 1.14.12.24). Catalysed by naphthalene 1,2-dioxygenase ferredoxin component: LV28_08940; naphthalene 1,2-dioxygenase ferredoxin reductase component: LV28_08955.
